LF_bin_15_pep (JianfengLiu1/Biohydrogen_GEMs_iMeta): Alanine and Aspartate Metabolism
Organism: an organism or community that the file does not name
6 reactions and 8 genes.
The model file names no subsystems; reactions are grouped by the subsystem or pathway that their identifiers have in BiGG, VMH, KEGG or MetaCyc, so a group may be only a fragment of its pathway.

- L-Alanine ⇌ D-Alanine in the cytosol. Alanine racemase (EC 5.1.1.1), encoded by LF_bin_15_GM000671 or LF_bin_15_GM000864.
- 2-Oxoglutarate + L-Alanine ⇌ L-Glutamate + Pyruvate in the cytosol. L-alanine transaminase (EC 2.6.1.2), encoded by LF_bin_15_GM001632 or LF_bin_15_GM002275.
- 2-Oxoglutarate + L-Aspartate ⇌ L-Glutamate + Oxaloacetate in the cytosol. Aspartate transaminase (EC 2.6.1.1), encoded by LF_bin_15_GM001556 or LF_bin_15_GM002262.
- L-Alanine + Oxaloacetate ⇌ L-Aspartate + Pyruvate in the cytosol. E L-alanine-alpha-keto acid aminotransferase (EC 2.6.1.12), encoded by LF_bin_15_GM000730.
- L-Aspartate + ATP + L-Glutamine + H2O → AMP + L-Asparagine + L-Glutamate + H+ + Diphosphate in the cytosol. Asparagine synthase (glutamine-hydrolysing) (EC 6.3.5.4), encoded by LF_bin_15_GM000503.
- L-Asparagine + H2O → L-Aspartate + Ammonium in the cytosol. L-asparaginase (EC 3.5.1.1, 3.5.1.38, 3.5.5.4), encoded by LF_bin_15_GM000503.

Genes: LF_bin_15_GM000671, LF_bin_15_GM000864, LF_bin_15_GM001632, LF_bin_15_GM002275, LF_bin_15_GM000503, LF_bin_15_GM001556, LF_bin_15_GM002262, LF_bin_15_GM000730